Organism: Mus musculus
Category: Metabolic

Description:
A triglyceride (TG, triacylglycerol, TAG, or triacylglyceride) is an ester derived from glycerol and three fatty acids. Triglycerides are the main constituents of body fat in humans and other animals, as well as vegetable fat. They are also present in the blood to enable the bidirectional transference of adipose fat and blood glucose from the liver, and are a major component of human skin oils (Wikipedia). De novo biosynthesis of triglycerides is also known as the phosphatidic acid pathway, and it is mainly associated with the liver and adipose tissue. All membrane-localized enzymes are coloured dark green in the image. First, dihydroxyacetone phosphate (or glycerone phosphate) from glycolysis is used by the cytosolic enzyme glycerol-3-phosphate dehydrogenase [NAD(+)] to synthesize sn-glycerol 3-phosphate. Second, the mitochondrial outer membrane enzyme glycerol-3-phosphate acyltransferase esterifies an acyl-group to the sn-1 position of sn-glycerol 3-phosphate to form 1-acyl-sn-glycerol 3-phosphate (lysophosphatidic acid or LPA). The next three steps are localized to the endoplasmic reticulum membrane. The enzyme 1-acyl-sn-glycerol-3-phosphate acyltransferase converts LPA into phosphatidic acid (1,2-diacyl-sn-glycerol 3-phosphate) by esterifying an acyl-group to the sn-2 position of the glycerol backbone. Next, magnesium-dependent phosphatidate phosphatase catalyzes the conversion of phosphatidic acid into diacylglycerol. Last, the enzyme diacylglycerol O-acyltransferase synthesizes triacylglycerol from diacylglycerol and a fatty acyl-CoA.

Proteins:
Diacylglycerol O-acyltransferase 1 (Dgat1, Q9Z2A7); Glycerol-3-phosphate acyltransferase 1, mitochondrial (Gpam, Q61586); Phosphatidate phosphatase LPIN1 (Lpin1, Q91ZP3); 1-acyl-sn-glycerol-3-phosphate acyltransferase beta (Agpat2, Q8K3K7); Glycerol-3-phosphate dehydrogenase [NAD(+)], cytoplasmic (Gpd1, P13707)

Metabolites:
Coenzyme A; DG(8:0/17:0/0:0); Dihydroxyacetone phosphate; Glycerol 3-phosphate; Heptadecanoyl-CoA; Hydrogen Ion; Isoeicosanoyl-CoA; LPA(8:0/0:0); NAD; NADH; Octanoyl-CoA; PA(8:0/17:0); Phosphate; TG(8:0/17:0/i-20:0); Water

Reactions and transport:
1. NADH + Dihydroxyacetone phosphate + Hydrogen Ion => NAD + Glycerol 3-phosphate; enzyme: Glycerol-3-phosphate dehydrogenase [NAD(+)], cytoplasmic (Gpd1)
2. Octanoyl-CoA + Glycerol 3-phosphate => Coenzyme A + LPA(8:0/0:0); enzyme: Glycerol-3-phosphate acyltransferase 1, mitochondrial (Gpam)
3. Transport: LPA(8:0/0:0) [Mitochondrial Outer Membrane] => LPA(8:0/0:0) [Endoplasmic Reticulum Membrane]
4. LPA(8:0/0:0) + Heptadecanoyl-CoA => Coenzyme A + PA(8:0/17:0); enzyme: 1-acyl-sn-glycerol-3-phosphate acyltransferase beta (Agpat2)
5. Water + PA(8:0/17:0) => Phosphate + DG(8:0/17:0/0:0); enzyme: Phosphatidate phosphatase LPIN1 (Lpin1)
6. Isoeicosanoyl-CoA + DG(8:0/17:0/0:0) => Coenzyme A + TG(8:0/17:0/i-20:0); enzyme: Diacylglycerol O-acyltransferase 1 (Dgat1)

Linked pathways:
Glycolysis via Dihydroxyacetone phosphate

Pathway: De Novo Triacylglycerol Biosynthesis TG(8:0/17:0/i-20:0) (SMP0102852, PW103892)